# Cardiolipin Biosynthesis CL(i-13:0/a-21:0/18:2(9Z,11Z)/i-16:0) (SMP0056244, PW057162)

Organism: Homo sapiens
Category: Metabolite Pathway / Disease

## Reactions
1. NADH + Dihydroxyacetone phosphate + Hydrogen Ion => NAD + Glycerol 3-phosphate; enzyme: Glycerol-3-phosphate dehydrogenase [NAD(+)], cytoplasmic (GPD1)
2. Isotridecanoyl-CoA + Glycerol 3-phosphate => Coenzyme A + LPA(i-13:0/0:0); enzyme: Glycerol-3-phosphate acyltransferase 1, mitochondrial (GPAM)
3. LPA(i-13:0/0:0) + Anteisoheneicosanoyl-CoA => Coenzyme A + PA(i-13:0/a-21:0); enzyme: 1-acyl-sn-glycerol-3-phosphate acyltransferase epsilon (AGPAT5)
4. Cytidine triphosphate + PA(i-13:0/a-21:0) => Pyrophosphate + CDP-DG(i-13:0/a-21:0); enzyme: Phosphatidate cytidylyltransferase 2 (CDS2); EC 2.7.7.41
5. CDP-DG(i-13:0/a-21:0) + Glycerol 3-phosphate => Cytidine monophosphate + PGP(i-13:0/a-21:0); enzyme: CDP-diacylglycerol--glycerol-3-phosphate 3-phosphatidyltransferase, mitochondrial (PGS1); EC 2.7.8.5
6. PGP(i-13:0/a-21:0) + Water => PG(i-13:0/a-21:0) + Phosphate; enzyme: Phosphatidylglycerophosphatase and protein-tyrosine phosphatase 1 (PTPMT1)
7. PG(i-13:0/a-21:0) + CDP-DG(18:2(9Z,11Z)/i-16:0) => Cytidine monophosphate + CL(i-13:0/a-21:0/18:2(9Z,11Z)/i-16:0); enzyme: Cardiolipin synthase (CRLS1)

## Linked pathways
Glycolysis via Dihydroxyacetone phosphate

## Proteins
Phosphatidate cytidylyltransferase 2 (CDS2, O95674); Cardiolipin synthase (CRLS1, Q9UJA2); CDP-diacylglycerol--glycerol-3-phosphate 3-phosphatidyltransferase, mitochondrial (PGS1, Q32NB8); Glycerol-3-phosphate acyltransferase 1, mitochondrial (GPAM, Q9HCL2); Glycerol-3-phosphate dehydrogenase [NAD(+)], cytoplasmic (GPD1, P21695); Phosphatidylglycerophosphatase and protein-tyrosine phosphatase 1 (PTPMT1, Q8WUK0); 1-acyl-sn-glycerol-3-phosphate acyltransferase epsilon (AGPAT5, Q9NUQ2)

## Metabolites
Anteisoheneicosanoyl-CoA; CDP-DG(18:2(9Z,11Z)/i-16:0); CDP-DG(i-13:0/a-21:0); CL(i-13:0/a-21:0/18:2(9Z,11Z)/i-16:0); Coenzyme A; Cytidine monophosphate; Cytidine triphosphate; Dihydroxyacetone phosphate; Glycerol 3-phosphate; Hydrogen Ion; Isotridecanoyl-CoA; LPA(i-13:0/0:0); NAD; NADH; PA(i-13:0/a-21:0); PG(i-13:0/a-21:0); PGP(i-13:0/a-21:0); Phosphate; Pyrophosphate; Water

## Summary
Cardiolipin (CL) is an important component of the inner mitochondrial membrane where it constitutes about 20% of the total lipid composition. It is essential for the optimal function of numerous enzymes that are involved in mitochondrial energy metabolism. (Wikipedia) Cardiolipin biosynthesis occurs mainly in the mitochondria, but there also exists an alternative synthesis route for CDP-diacylglycerol that takes place in the endoplasmic reticulum. This second route may supplement this pathway. All membrane-localized enzymes are coloured dark green in the image. First, dihydroxyacetone phosphate (or glycerone phosphate) from glycolysis is used by the cytosolic enzyme glycerol-3-phosphate dehydrogenase [NAD(+)] to synthesize sn-glycerol 3-phosphate. Second, the mitochondrial outer membrane enzyme glycerol-3-phosphate acyltransferase esterifies an acyl-group to the sn-1 position of sn-glycerol 3-phosphate to form 1-acyl-sn-glycerol 3-phosphate (lysophosphatidic acid or LPA). Third, the enzyme 1-acyl-sn-glycerol-3-phosphate acyltransferase converts LPA into phosphatidic acid (PA or 1,2-diacyl-sn-glycerol 3-phosphate) by esterifying an acyl-group to the sn-2 position of the glycerol backbone. PA is then transferred to the inner mitochondrial membrane to continue cardiolipin synthesis. Fourth, magnesium-dependent phosphatidate cytidylyltransferase catalyzes the conversion of PA into CDP-diacylglycerol. Fifth, CDP-diacylglycerol--glycerol-3-phosphate 3-phosphatidyltransferase synthesizes phosphatidylglycerophosphate (PGP). Sixth, phosphatidylglycerophosphatase and protein-tyrosine phosphatase dephosphorylates PGP to form phosphatidylglycerol (PG). Last, cardiolipin synthase catalyzes the synthesis of cardiolipin by transferring a phosphatidyl group from a second CDP-diacylglycerol to PG. It requires a divalent metal cation cofactor. Newly synthesized cardiolipins undergo remodeling, a process carried out by the enzyme tafazzin. A mutated tafazzin gene disrupts this post-synthetic remodeling and causes Barth syndrome (BTHS), an X-linked human disease (PMID: 16973164). BTHS patients seem to lack acyl specificity and consequently, many potential cardiolipin species can exist (PMID: 16226238).

## References
PMID 16678169, PMID 21173190, PMID 22409430, PMID 18238778, PMID 16460752, PMID 24549054, PMID 7772607, PMID 14702039, PMID 17974005